Path2Models BMID000000142192: Amino sugar and nucleotide sugar metabolism
Organism: Shewanella baltica BA175
32 reactions and 32 genes.
The model assigns no subsystems; reactions are grouped by the KEGG pathway of their KEGG reaction, so a group may be only a fragment of its pathway. Arrows are two-way because the pipeline did not curate directions.

- alpha-D-mannose 1-phosphate(2-) <=> D-mannopyranose 6-phosphate(2-) in the intracellular. D-mannose 6-phosphate 1,6-phosphomutase (EC 5.4.2.8), encoded by Sbal175_2773.
- UDP-D-glucose(2-) <=> UDP-alpha-D-galactose in the intracellular. UDP-glucose 4-epimerase (EC 5.1.3.2), encoded by Sbal175_2851.
- H(+) + alpha-D-galactose 1-phosphate(2-) + ADP <=> ATP + D-galactopyranose in the intracellular. ATP:D-galactose 1-phosphotransferase (EC 2.7.1.6), encoded by Sbal175_0722.
- UDP-alpha-D-galacturonate <=> UDP-alpha-D-glucuronate(3-) in the intracellular. UDP-glucuronate 4-epimerase (EC 5.1.3.6), encoded by Sbal175_4257.
- H2O + UDP-D-glucose(2-) + 2 NAD(+) <=> 3 H(+) + 2 NADH(2-) + UDP-alpha-D-glucuronate(3-) in the intracellular. UDP-glucose:NAD+ 6-oxidoreductase (EC 1.1.1.22), encoded by Sbal175_4256.
- H(+) + NADH(2-) + UDP-N-acetyl-3-O-(1-carboxylatovinyl)-alpha-D-glucosamine <=> UDP-N-acetyl-alpha-D-muramate + NAD(+) in the intracellular. UDP-N-acetylmuramate:NADP+ oxidoreductase (EC 1.1.1.158), encoded by Sbal175_0222.
- H(+) + UDP-N-acetyl-3-O-(1-carboxylatovinyl)-alpha-D-glucosamine + NADPH <=> NADP(+) + UDP-N-acetyl-alpha-D-muramate in the intracellular. UDP-N-acetylmuramate:NADP+ oxidoreductase (EC 1.1.1.158), encoded by Sbal175_0222.
- H2O + UDP-N-acetyl-alpha-D-glucosamine(2-) <=> H(+) + UDP + N-acetyl-alpha-D-mannosamine in the intracellular. UDP-N-acetyl-D-glucosamine 2-epimerase (EC 3.2.1.-, 3.2.1.183, 5.1.3.14), encoded by Sbal175_4260.
- H2O + N-acetyl-alpha-D-mannosamine + phosphoenolpyruvate <=> N-acetylneuraminate + phosphate in the intracellular. phosphoenolpyruvate:N-acetyl-D-mannosamine C-(1-carboxyvinyl)transferase (phosphate-hydrolysing, 2-carboxy-2-oxoethyl-forming) (EC 2.5.1.56, 4.1.3.19), encoded by Sbal175_1389.
- H2O + N-acetyl-D-glucosamine 6-phosphate <=> acetate + 2-ammonio-2-deoxy-D-glucopyranose 6-phosphate(1-) in the intracellular. N-Acetyl-D-glucosamine-6-phosphate amidohydrolase (EC 3.5.1.25), encoded by Sbal175_3185.
- L-glutamine zwitterion + beta-D-fructofuranose 6-phosphate(2-) <=> 2-ammonio-2-deoxy-D-glucopyranose 6-phosphate(1-) + L-glutamate in the intracellular. L-glutamine:D-fructose-6-phosphate isomerase (deaminating) (EC 2.6.1.16), encoded by Sbal175_3186 or Sbal175_4289 or Sbal175_1870.
- alpha-D-glucosamine 1-phosphate(1-) <=> 2-ammonio-2-deoxy-D-glucopyranose 6-phosphate(1-) in the intracellular. D-Glucosamine 1-phosphate 1,6-phosphomutase (EC 5.4.2.10, 5.4.2.2), encoded by Sbal175_1122 or Sbal175_1482.
- H2O + 2-ammonio-2-deoxy-D-glucopyranose 6-phosphate(1-) <=> NH4(+) + beta-D-fructofuranose 6-phosphate(2-) in the intracellular. D-glucosamine-6-phosphate aminohydrolase (ketol isomerizing) (EC 3.5.99.6), encoded by Sbal175_1870 or Sbal175_3186 or Sbal175_4289.
- beta-D-fructofuranose 6-phosphate(2-) <=> alpha-D-glucose 6-phosphate(2-) in the intracellular. alpha-D-Glucose 6-phosphate ketol-isomerase (EC 5.3.1.9), encoded by Sbal175_3223.
- 2 H(+) + alpha-D-glucose 6-phosphate(2-) + Protein histidine <=> D-glucopyranose + Protein N(pi)-phospho-L-histidine in the intracellular. Protein-N(pai)-phosphohistidine:sugar N(pai)-phosphotransferase (EC 2.7.1.69), encoded by Sbal175_2023 or Sbal175_2889.
- 2 H(+) + N-acetyl-beta-muramate 6-phosphate + Protein histidine <=> N-acetylmuramate + Protein N(pi)-phospho-L-histidine in the intracellular. Protein-N(pai)-phosphohistidine:sugar N(pai)-phosphotransferase (EC 2.7.1.69), encoded by Sbal175_2023.
- alpha-D-glucose 6-phosphate(2-) <=> alpha-D-glucose 1-phosphate(2-) in the intracellular. alpha-D-Glucose 1-phosphate 1,6-phosphomutase (EC 5.4.2.10, 5.4.2.2, 5.4.2.5, 5.4.2.6, 5.4.2.8), encoded by Sbal175_2273.
- H(+) + diphosphate(3-) + UDP-D-glucose(2-) <=> H(+) + UTP (3-) + alpha-D-glucose 1-phosphate(2-) in the intracellular. UTP:alpha-D-glucose-1-phosphate uridylyltransferase (EC 2.7.7.9), encoded by Sbal175_2850.
- H(+) + ATP + alpha-D-glucose 1-phosphate(2-) <=> diphosphate(3-) + ADP-D-glucose in the intracellular. ATP:alpha-D-glucose-1-phosphate adenylyltransferase (EC 2.7.7.27), encoded by Sbal175_3002.
- H(+) + diphosphate(3-) + UDP-N-acetyl-alpha-D-glucosamine(2-) <=> H(+) + UTP (3-) + N-acetyl-alpha-D-glucosamine 1-phosphate(2-) in the intracellular. UTP:N-acetyl-alpha-D-glucosamine-1-phosphate uridylyltransferase (EC 2.7.7.23), encoded by Sbal175_4292.
- H(+) + CoA + N-acetyl-alpha-D-glucosamine 1-phosphate(2-) <=> acetyl-CoA(4-) + alpha-D-glucosamine 1-phosphate(1-) in the intracellular. Acetyl-CoA:D-glucosamine-1-phosphate N-acetyltransferase (EC 2.3.1.157), encoded by Sbal175_4292.
- H(+) + CoA + N-acetyl-D-glucosamine 6-phosphate <=> acetyl-CoA(4-) + 2-ammonio-2-deoxy-D-glucopyranose 6-phosphate(1-) in the intracellular. acetyl-CoA:D-glucosamine-6-phosphate N-acetyltransferase (EC 2.3.1.4), encoded by Sbal175_3185.
- H(+) + alpha-D-glucose 6-phosphate(2-) + ADP <=> ATP + alpha-D-glucose in the intracellular. ATP:alpha-D-glucose 6-phosphotransferase (EC 2.7.1.1, 2.7.1.2), encoded by Sbal175_2930.
- an oligophosphate + alpha-D-glucose <=> an oligophosphate + alpha-D-glucose 6-phosphate(2-) in the intracellular. Polyphosphate:D-glucose 6-phosphotransferase (EC 2.7.1.63), encoded by Sbal175_2930.
- H(+) + ADP + beta-D-fructofuranose 6-phosphate(2-) <=> beta-D-fructofuranose + ATP in the intracellular. ATP:D-fructose 6-phosphotransferase (EC 2.7.1.1, 2.7.1.4), encoded by Sbal175_0072 or Sbal175_2858 or Sbal175_3141.
- UDP-N-acetyl-alpha-D-glucosamine(2-) <=> UDP-N-acetyl-alpha-D-mannosamine in the intracellular. UDP-N-acetyl-D-glucosamine 2-epimerase (EC 5.1.3.14), encoded by Sbal175_4260.
- UDP-N-acetyl-alpha-D-glucosamine(2-) + phosphoenolpyruvate <=> UDP-N-acetyl-3-O-(1-carboxylatovinyl)-alpha-D-glucosamine + phosphate in the intracellular. Phosphoenolpyruvate:UDP-N-acetyl-D-glucosamine 1-carboxyvinyl-transferase (EC 2.5.1.7), encoded by Sbal175_0783.
- N,N'-diacetylchitobiose + H2O <=> 2 N-acetyl-D-glucosamine in the intracellular. chitobiose N-acetylglucosaminohydrolase (EC 3.2.1.52), encoded by Sbal175_1964 or Sbal175_2931 or Sbal175_3188.
- H2O + chitin <=> N-acetyl-D-glucosamine + chitin in the intracellular. D-Mannitol:NAD+ 2-oxidoreductase (EC 3.2.1.14), encoded by Sbal175_1269 or Sbal175_1887.
- H2O + chitin <=> N-acetyl-D-glucosaminide + chitin in the intracellular. [1,4-(N-Acetyl-beta-D-glucosaminyl)]n glycanohydrolase (EC 3.2.1.14), encoded by Sbal175_1269 or Sbal175_1887.
- UDP-N-acetyl-alpha-D-glucosamine(2-) <=> UDP-2-acetamido-2,6-dideoxy-beta-L-arabino-hex-4-ulose + H2O in the intracellular. UDP-N-acetylglucosamine hydro-lyase (inverting; UDP-2-acetamido-2,6-dideoxy-beta-L-arabino-hexos-4-ulose-forming) (EC 4.2.1.115), encoded by Sbal175_1380.
- N-acetyl-D-mannosamine-6-phosphate + H2O + phosphoenolpyruvate <=> N-acetylneuraminate-9-phosphate + phosphate in the intracellular. phosphoenolpyruvate:N-acetyl-D-mannosamine-6-phosphate C-(1-carboxyvinyl)transferase (phosphate-hydrolysing, 2-carboxy-2-oxoethyl-forming) (EC 2.5.1.56, 2.5.1.57), encoded by Sbal175_1389.

Genes: Sbal175_2023, Sbal175_2889, Sbal175_3223, Sbal175_2273, Sbal175_2930, Sbal175_2850, Sbal175_4256, Sbal175_0072, Sbal175_2858, Sbal175_3141, Sbal175_2773, Sbal175_2851, Sbal175_0722, Sbal175_3186, Sbal175_4289, Sbal175_1870, Sbal175_4257, Sbal175_3002, Sbal175_4292, Sbal175_4260, Sbal175_3185, Sbal175_1122, Sbal175_1482, Sbal175_0783, Sbal175_0222, Sbal175_1389, Sbal175_1964, Sbal175_2931, Sbal175_3188, Sbal175_1269, Sbal175_1887, Sbal175_1380